Biosynthesis of amino acids - Riemerella anatipestifer RA-CH-2
KEGG pathway rae01230
Organism: Riemerella anatipestifer RA-CH-2 (Prokaryotes > Bacteria > Bacteroidota > Riemerella)
The steps and any description are KEGG's general ones. This genome's genes are matched to them by orthology.
Class: Pathway map

## Tryptophan biosynthesis, chorismate => tryptophan (module M00023, complete in this genome)
1) Chorismate => Anthranilate. Chorismate + Ammonia <=> Anthranilate + Pyruvate + H2O (R00985, EC 4.1.3.27). Catalysed by anthranilate synthase component I: G148_1387; anthranilate synthase component II: G148_1388. Alternatively: Chorismate + L-Glutamine <=> Anthranilate + Pyruvate + L-Glutamate (R00986, EC 4.1.3.27). Catalysed by anthranilate synthase component I: G148_1387; anthranilate synthase component II: G148_1388.
2) Anthranilate => N-(5-Phospho-D-ribosyl)anthranilate. N-(5-Phospho-D-ribosyl)anthranilate + Diphosphate <=> Anthranilate + 5-Phospho-alpha-D-ribose 1-diphosphate (R01073, EC 2.4.2.18). Catalysed by anthranilate phosphoribosyltransferase: G148_1389.
3) N-(5-Phospho-D-ribosyl)anthranilate <=> 1-(2-Carboxyphenylamino)-1-deoxy-D-ribulose 5-phosphate (R03509, EC 5.3.1.24). Catalysed by phosphoribosylanthranilate isomerase: G148_1392.
4) 1-(2-Carboxyphenylamino)-1-deoxy-D-ribulose 5-phosphate => Indoleglycerol phosphate. 1-(2-Carboxyphenylamino)-1-deoxy-D-ribulose 5-phosphate <=> Indoleglycerol phosphate + CO2 + H2O (R03508, EC 4.1.1.48). Catalysed by indole-3-glycerol phosphate synthase: G148_1391.
5) Indoleglycerol phosphate => L-Tryptophan. L-Serine + Indoleglycerol phosphate <=> L-Tryptophan + D-Glyceraldehyde 3-phosphate + H2O (R02722, EC 4.2.1.20). Catalysed by tryptophan synthase alpha chain: G148_1395; tryptophan synthase beta chain: G148_1393.

## Glycolysis, core module involving three-carbon compounds (module M00002, complete in this genome)
1) Glycerone phosphate <=> D-Glyceraldehyde 3-phosphate. D-Glyceraldehyde 3-phosphate <=> Glycerone phosphate (R01015, EC 5.3.1.1). Catalysed by triosephosphate isomerase (TIM): G148_1361.
2) D-Glyceraldehyde 3-phosphate <=> 3-Phospho-D-glyceroyl phosphate. D-Glyceraldehyde 3-phosphate + Orthophosphate + NAD+ <=> 3-Phospho-D-glyceroyl phosphate + NADH + H+ (R01061, EC 1.2.1.12). Catalysed by glyceraldehyde 3-phosphate dehydrogenase (phosphorylating): G148_1025.
3) 3-Phospho-D-glyceroyl phosphate <=> 3-Phospho-D-glycerate. ATP + 3-Phospho-D-glycerate <=> ADP + 3-Phospho-D-glyceroyl phosphate (R01512, EC 2.7.2.3). Catalysed by phosphoglycerate kinase: G148_0522.
4) 3-Phospho-D-glycerate <=> 2-Phospho-D-glycerate. 2-Phospho-D-glycerate <=> 3-Phospho-D-glycerate (R01518, EC 5.4.2.12). Catalysed by 2,3-bisphosphoglycerate-independent phosphoglycerate mutase: G148_1465.
5) 2-Phospho-D-glycerate <=> Phosphoenolpyruvate. 2-Phospho-D-glycerate <=> Phosphoenolpyruvate + H2O (R00658, EC 4.2.1.11). Catalysed by enolase 1/2/3: G148_0744.
6) Phosphoenolpyruvate => Pyruvate. ATP + Pyruvate <=> ADP + Phosphoenolpyruvate (R00200, EC 2.7.1.40). Catalysed by pyruvate kinase: G148_0639.

## Pentose phosphate pathway, non-oxidative phase, fructose-6P => ribose-5P (module M00007, complete in this genome)
1) D-Fructose 6-phosphate + D-Glyceraldehyde 3-phosphate <=> D-Erythrose 4-phosphate + D-Xylulose 5-phosphate (R01067, EC 2.2.1.1). Catalysed by transketolase: G148_1254, G148_1264.
2) D-Erythrose 4-phosphate + D-Fructose 6-phosphate <=> Sedoheptulose 7-phosphate + D-Glyceraldehyde 3-phosphate. Sedoheptulose 7-phosphate + D-Glyceraldehyde 3-phosphate <=> D-Erythrose 4-phosphate + D-Fructose 6-phosphate (R08575, EC 2.2.1.2). Catalysed by transaldolase: G148_1573.
3) Sedoheptulose 7-phosphate + D-Glyceraldehyde 3-phosphate <=> D-Ribose 5-phosphate + D-Xylulose 5-phosphate (R01641, EC 2.2.1.1). Catalysed by transketolase: G148_1254, G148_1264.
4) D-Xylulose 5-phosphate <=> D-Ribulose 5-phosphate. D-Ribulose 5-phosphate <=> D-Xylulose 5-phosphate (R01529, EC 5.1.3.1). Catalysed by ribulose-phosphate 3-epimerase: G148_0943.
5) D-Ribulose 5-phosphate <=> D-Ribose 5-phosphate. D-Ribose 5-phosphate <=> D-Ribulose 5-phosphate (R01056, EC 5.3.1.6). Catalysed by ribose 5-phosphate isomerase B: G148_0436.

## Citrate cycle, first carbon oxidation, oxaloacetate => 2-oxoglutarate (module M00010, complete in this genome)
1) Oxaloacetate + Acetyl-CoA => Citrate. Citrate + CoA <=> Acetyl-CoA + H2O + Oxaloacetate (R00351, EC 2.3.3.1). Catalysed by citrate synthase: G148_0743.
2) Citrate => Isocitrate. Citrate <=> cis-Aconitate + H2O (R01325, EC 4.2.1.3). Catalysed by aconitate hydratase A / 2-methylisocitrate dehydratase: G148_1786. Then: Isocitrate <=> cis-Aconitate + H2O (R01900, EC 4.2.1.3). Catalysed by aconitate hydratase A / 2-methylisocitrate dehydratase: G148_1786. Alternatively: Citrate <=> Isocitrate (R01324, EC 4.2.1.3). Catalysed by aconitate hydratase A / 2-methylisocitrate dehydratase: G148_1786.
3) Isocitrate => 2-Oxoglutarate. Isocitrate + NADP+ <=> Oxalosuccinate + NADPH + H+ (R01899, EC 1.1.1.42). Catalysed by isocitrate dehydrogenase: G148_1428. Then: Oxalosuccinate <=> 2-Oxoglutarate + CO2 (R00268, EC 1.1.1.42). Catalysed by isocitrate dehydrogenase: G148_1428. Alternatively: Isocitrate + NADP+ <=> 2-Oxoglutarate + CO2 + NADPH + H+ (R00267, EC 1.1.1.42). Catalysed by isocitrate dehydrogenase: G148_1428.

## Cysteine biosynthesis, serine => cysteine (module M00021, complete in this genome)
1) L-Serine => O-Acetyl-L-serine. L-Serine + Acetyl-CoA <=> O-Acetyl-L-serine + CoA (R00586, EC 2.3.1.30). Catalysed by serine O-acetyltransferase: G148_0762, G148_1959.
2) O-Acetyl-L-serine + Hydrogen sulfide => L-Cysteine. O-Acetyl-L-serine + Hydrogen sulfide <=> L-Cysteine + Acetate (R00897, EC 2.5.1.47). Catalysed by cysteine synthase: G148_1958.

## Lysine biosynthesis, succinyl-DAP pathway, aspartate => lysine (module M00016, partly present)
1) L-Aspartate => 4-Phospho-L-aspartate. ATP + L-Aspartate <=> ADP + 4-Phospho-L-aspartate (R00480, EC 2.7.2.4). Catalysed by aspartate kinase: G148_1000; bifunctional aspartokinase / homoserine dehydrogenase 1: G148_2012.
2) 4-Phospho-L-aspartate => L-Aspartate 4-semialdehyde. L-Aspartate 4-semialdehyde + Orthophosphate + NADP+ <=> 4-Phospho-L-aspartate + NADPH + H+ (R02291, EC 1.2.1.11). Catalysed by aspartate-semialdehyde dehydrogenase: G148_0540.
3) L-Aspartate 4-semialdehyde => (2S,4S)-4-Hydroxy-2,3,4,5-tetrahydrodipicolinate. L-Aspartate 4-semialdehyde + Pyruvate <=> (2S,4S)-4-Hydroxy-2,3,4,5-tetrahydrodipicolinate + H2O (R10147, EC 4.3.3.7). Catalysed by 4-hydroxy-tetrahydrodipicolinate synthase: G148_1608.
4) (2S,4S)-4-Hydroxy-2,3,4,5-tetrahydrodipicolinate => 2,3,4,5-Tetrahydrodipicolinate. 2,3,4,5-Tetrahydrodipicolinate + NAD+ + H2O <=> (2S,4S)-4-Hydroxy-2,3,4,5-tetrahydrodipicolinate + NADH + H+ (R04198, EC 1.17.1.8). Catalysed by 4-hydroxy-tetrahydrodipicolinate reductase: G148_1505. Alternatively: 2,3,4,5-Tetrahydrodipicolinate + NADP+ + H2O <=> (2S,4S)-4-Hydroxy-2,3,4,5-tetrahydrodipicolinate + NADPH + H+ (R04199, EC 1.17.1.8). Catalysed by 4-hydroxy-tetrahydrodipicolinate reductase: G148_1505.
5) 2,3,4,5-Tetrahydrodipicolinate => N-Succinyl-2-L-amino-6-oxoheptanedioate. Succinyl-CoA + 2,3,4,5-Tetrahydrodipicolinate + H2O <=> CoA + N-Succinyl-2-L-amino-6-oxoheptanedioate (R04365, EC 2.3.1.117). Catalysed by 2,3,4,5-tetrahydropyridine-2,6-dicarboxylate N-succinyltransferase: G148_1488.
6) N-Succinyl-2-L-amino-6-oxoheptanedioate => N-Succinyl-LL-2,6-diaminoheptanedioate. N-Succinyl-LL-2,6-diaminoheptanedioate + 2-Oxoglutarate <=> N-Succinyl-2-L-amino-6-oxoheptanedioate + L-Glutamate (R04475, EC 2.6.1.17). Catalysed by acetylornithine/N-succinyldiaminopimelate aminotransferase: G148_1968.
7) N-Succinyl-LL-2,6-diaminoheptanedioate => LL-2,6-Diaminoheptanedioate. Reaction R02734. No gene is listed for this step.
8) LL-2,6-Diaminoheptanedioate <=> meso-2,6-Diaminoheptanedioate (R02735, EC 5.1.1.7). Catalysed by diaminopimelate epimerase: G148_1187.
9) meso-2,6-Diaminoheptanedioate => L-Lysine. meso-2,6-Diaminoheptanedioate <=> L-Lysine + CO2 (R00451, EC 4.1.1.20). Catalysed by diaminopimelate decarboxylase: G148_0593.

## Methionine biosynthesis, aspartate => homoserine => methionine (module M00017, partly present)
1) L-Aspartate => 4-Phospho-L-aspartate. Reaction R00480 (G148_1000, G148_2012), as in step 1 of module M00016.
2) 4-Phospho-L-aspartate => L-Aspartate 4-semialdehyde. Reaction R02291 (G148_0540), as in step 2 of module M00016.
3) L-Aspartate 4-semialdehyde => L-Homoserine. L-Homoserine + NAD+ <=> L-Aspartate 4-semialdehyde + NADH + H+ (R01773, EC 1.1.1.3). Catalysed by bifunctional aspartokinase / homoserine dehydrogenase 1: G148_2012. Alternatively: L-Homoserine + NADP+ <=> L-Aspartate 4-semialdehyde + NADPH + H+ (R01775, EC 1.1.1.3). Catalysed by bifunctional aspartokinase / homoserine dehydrogenase 1: G148_2012.
4) L-Homoserine => O-Succinyl-L-homoserine. Succinyl-CoA + L-Homoserine <=> CoA + O-Succinyl-L-homoserine (R01777, EC 2.3.1.46). Catalysed by homoserine O-acetyltransferase/O-succinyltransferase: G148_2011.
5) O-Succinyl-L-homoserine => L-Cystathionine. Reaction R03260. No gene is listed for this step.
6) From the product of step 3: L-Homoserine => O-Phospho-L-homoserine. Reaction R01771. No gene is listed for this step.
7) O-Phospho-L-homoserine => L-Cystathionine. Reaction R13363. No gene is listed for this step.
8) L-Cystathionine => L-Homocysteine. Reaction R01286. No gene is listed for this step.
9) L-Homocysteine => L-Methionine. 5-Methyltetrahydrofolate + L-Homocysteine <=> Tetrahydrofolate + L-Methionine (R00946, EC 2.1.1.13). Catalysed by 5-methyltetrahydrofolate--homocysteine methyltransferase: G148_1801, G148_1802. Alternatively: 5-Methyltetrahydropteroyltri-L-glutamate + L-Homocysteine <=> Tetrahydropteroyltri-L-glutamate + L-Methionine (R04405, EC 2.1.1.14). Catalysed by 5-methyltetrahydropteroyltriglutamate--homocysteine methyltransferase: G148_1110.

## Shikimate pathway, phosphoenolpyruvate + erythrose-4P => chorismate (module M00022, partly present)
1) Phosphoenolpyruvate + D-Erythrose 4-phosphate => 2-Dehydro-3-deoxy-D-arabino-heptonate 7-phosphate. Reaction R01826. No gene is listed for this step.
2) 2-Dehydro-3-deoxy-D-arabino-heptonate 7-phosphate => 3-Dehydroquinate. 2-Dehydro-3-deoxy-D-arabino-heptonate 7-phosphate <=> 3-Dehydroquinate + Orthophosphate (R03083, EC 4.2.3.4). Catalysed by 3-dehydroquinate synthase: G148_1807.
3) 3-Dehydroquinate => 3-Dehydroshikimate. 3-Dehydroquinate <=> 3-Dehydroshikimate + H2O (R03084, EC 4.2.1.10). Catalysed by 3-dehydroquinate dehydratase II: G148_0422.
4) 3-Dehydroshikimate => Shikimate. Reaction R02413. No gene is listed for this step.
5) Shikimate => Shikimate 3-phosphate. ATP + Shikimate <=> ADP + Shikimate 3-phosphate (R02412, EC 2.7.1.71). Catalysed by shikimate kinase: G148_1127.
6) Shikimate 3-phosphate => 5-O-(1-Carboxyvinyl)-3-phosphoshikimate. Phosphoenolpyruvate + Shikimate 3-phosphate <=> Orthophosphate + 5-O-(1-Carboxyvinyl)-3-phosphoshikimate (R03460, EC 2.5.1.19). Catalysed by 3-phosphoshikimate 1-carboxyvinyltransferase: G148_0854.
7) 5-O-(1-Carboxyvinyl)-3-phosphoshikimate => Chorismate. 5-O-(1-Carboxyvinyl)-3-phosphoshikimate <=> Chorismate + Orthophosphate (R01714, EC 4.2.3.5). Catalysed by chorismate synthase: G148_1085.

## Phenylalanine biosynthesis, chorismate => phenylpyruvate => phenylalanine (module M00024, partly present)
1) Chorismate <=> Prephenate (R01715, EC 5.4.99.5). Catalysed by chorismate mutase: G148_1106.
2) Prephenate => Phenylpyruvate. Prephenate <=> Phenylpyruvate + H2O + CO2 (R01373, EC 4.2.1.51). Catalysed by prephenate dehydratase: G148_1270.
3) Phenylpyruvate => L-Phenylalanine. L-Phenylalanine + 2-Oxoglutarate <=> Phenylpyruvate + L-Glutamate (R00694, EC 2.6.1.1). Catalysed by aspartate aminotransferase: G148_0484, G148_0937, G148_1520.

## Tyrosine biosynthesis, chorismate => HPP => tyrosine (module M00025, partly present)
1) Chorismate => Prephenate. Reaction R01715 (G148_1106), as in step 1 of module M00024.
2) Prephenate => 3-(4-Hydroxyphenyl)pyruvate. Prephenate + NAD+ <=> 3-(4-Hydroxyphenyl)pyruvate + CO2 + NADH + H+ (R01728, EC 1.3.1.12). Catalysed by prephenate dehydrogenase: G148_1677.
3) 3-(4-Hydroxyphenyl)pyruvate => L-Tyrosine. L-Tyrosine + 2-Oxoglutarate <=> 3-(4-Hydroxyphenyl)pyruvate + L-Glutamate (R00734, EC 2.6.1.1). Catalysed by aspartate aminotransferase: G148_0484, G148_0937, G148_1520.

## Serine biosynthesis, glycerate-3P => serine (module M00020, partly present)
1) 3-Phospho-D-glycerate <=> 3-Phosphonooxypyruvate. 3-Phospho-D-glycerate + NAD+ <=> 3-Phosphonooxypyruvate + NADH + H+ (R01513, EC 1.1.1.95). Catalysed by D-3-phosphoglycerate dehydrogenase / 2-oxoglutarate reductase: G148_1479, G148_2016.
2) 3-Phosphonooxypyruvate <=> O-Phospho-L-serine. O-Phospho-L-serine + 2-Oxoglutarate <=> 3-Phosphonooxypyruvate + L-Glutamate (R04173, EC 2.6.1.52). Catalysed by phosphoserine aminotransferase: G148_1478.
3) O-Phospho-L-serine => L-Serine. Reaction R00582. No gene is listed for this step.

## Formaldehyde assimilation, ribulose monophosphate pathway (module M00345, partly present)
1) D-Ribulose 5-phosphate + Formaldehyde <=> D-arabino-Hex-3-ulose 6-phosphate. Reaction R05338. No gene is listed for this step.
2) D-arabino-Hex-3-ulose 6-phosphate <=> D-Fructose 6-phosphate. Reaction R05339. No gene is listed for this step.
3) D-Fructose 6-phosphate <=> D-Fructose 1,6-bisphosphate. ATP + D-Fructose 6-phosphate <=> ADP + D-Fructose 1,6-bisphosphate (R00756, EC 2.7.1.11). Catalysed by 6-phosphofructokinase 1: G148_1024.
4) D-Fructose 1,6-bisphosphate <=> D-Glyceraldehyde 3-phosphate. D-Fructose 1,6-bisphosphate <=> Glycerone phosphate + D-Glyceraldehyde 3-phosphate (R01068, EC 4.1.2.13). Catalysed by fructose-bisphosphate aldolase, class II: G148_0692.

## Further reactions
* 3-Methyl-2-oxobutanoic acid <=> L-Valine. L-Valine + 2-Oxoglutarate <=> 3-Methyl-2-oxobutanoic acid + L-Glutamate (R01214, EC 2.6.1.42). Catalysed by branched-chain amino acid aminotransferase: G148_1877.
* (S)-3-Methyl-2-oxopentanoic acid <=> L-Isoleucine. L-Isoleucine + 2-Oxoglutarate <=> (S)-3-Methyl-2-oxopentanoic acid + L-Glutamate (R02199, EC 2.6.1.42). Catalysed by branched-chain amino acid aminotransferase: G148_1877.
* N-Acetyl-L-glutamate 5-semialdehyde => N-Acetylornithine. N-Acetylornithine + 2-Oxoglutarate <=> N-Acetyl-L-glutamate 5-semialdehyde + L-Glutamate (R02283, EC 2.6.1.11). Catalysed by acetylornithine/N-succinyldiaminopimelate aminotransferase: G148_1968.
* L-Methionine => S-Adenosyl-L-methionine. Orthophosphate + Diphosphate + S-Adenosyl-L-methionine <=> ATP + L-Methionine + H2O (R00177, EC 2.5.1.6). Catalysed by S-adenosylmethionine synthetase: G148_0126.
* S-Adenosyl-L-homocysteine => S-Ribosyl-L-homocysteine. S-Adenosyl-L-homocysteine + H2O <=> S-Ribosyl-L-homocysteine + Adenine (R00194, EC 3.2.2.9). Catalysed by adenosylhomocysteine nucleosidase: G148_1920.
* L-Arogenate => L-Phenylalanine. L-Arogenate <=> L-Phenylalanine + H2O + CO2 (R00691, EC 4.2.1.51). Catalysed by prephenate dehydratase: G148_1270.
* L-Serine + L-Homocysteine => L-Cystathionine. L-Serine + L-Homocysteine <=> L-Cystathionine + H2O (R01290, EC 4.2.1.22). Catalysed by cystathionine beta-synthase: G148_1149.
* D-Ribose 5-phosphate => 5-Phospho-alpha-D-ribose 1-diphosphate. ATP + D-Ribose 5-phosphate <=> AMP + 5-Phospho-alpha-D-ribose 1-diphosphate (R01049, EC 2.7.6.1). Catalysed by ribose-phosphate pyrophosphokinase: G148_0345.
* L-Aspartate <=> Oxaloacetate. L-Aspartate + 2-Oxoglutarate <=> Oxaloacetate + L-Glutamate (R00355, EC 2.6.1.1). Catalysed by aspartate aminotransferase: G148_0484, G148_0937, G148_1520.
* L-Aspartate => L-Asparagine. ATP + L-Aspartate + L-Glutamine + H2O <=> AMP + Diphosphate + L-Asparagine + L-Glutamate (R00578, EC 6.3.5.4). Catalysed by asparagine synthase (glutamine-hydrolysing): G148_0870, G148_0874, G148_1434.
* L-Glutamate => L-Glutamine. ATP + L-Glutamate + Ammonia <=> ADP + Orthophosphate + L-Glutamine (R00253, EC 6.3.1.2). Catalysed by glutamine synthetase: G148_0327.
* Glycine <=> L-Serine. 5,10-Methylenetetrahydrofolate + Glycine + H2O <=> Tetrahydrofolate + L-Serine (R00945, EC 2.1.2.1). Catalysed by glycine hydroxymethyltransferase: G148_0860.
* L-Serine => Pyruvate. L-Serine <=> Pyruvate + Ammonia (R00220, EC 4.3.1.17). Catalysed by L-serine dehydratase: G148_1896.
* O-Phospho-L-serine => L-Cysteine. O-Phospho-L-serine + Hydrogen sulfide <=> L-Cysteine + Orthophosphate (R07274, EC 2.5.1.47). Catalysed by cysteine synthase: G148_1958.
* L-Leucine <=> 4-Methyl-2-oxopentanoate. L-Leucine + 2-Oxoglutarate <=> 4-Methyl-2-oxopentanoate + L-Glutamate (R01090, EC 2.6.1.42). Catalysed by branched-chain amino acid aminotransferase: G148_1877.

## Modules complete in this genome
* Cysteine biosynthesis, serine => cysteine (M00021)
* Tryptophan biosynthesis, chorismate => tryptophan (M00023)
* Citrate cycle, first carbon oxidation, oxaloacetate => 2-oxoglutarate (M00010)
* Glycolysis, core module involving three-carbon compounds (M00002)
* PRPP biosynthesis, ribose-5P => PRPP (M00005)
* Pentose phosphate pathway, non-oxidative phase, fructose-6P => ribose-5P (M00007)
